A KEGG organism pathway
Organism: Mycobacterium tuberculosis KZN 1435 (Prokaryotes > Bacteria > Actinomycetota > Mycobacterium)
The steps and any description are KEGG's general ones. This genome's genes are matched to them by orthology.

Reaction sequence 1
1) Acetyl-[acyl-carrier protein] + Malonyl-[acyl-carrier protein] => Acetoacetyl-[acp]. Acetyl-[acyl-carrier protein] + Malonyl-[acyl-carrier protein] <=> Acetoacetyl-[acp] + CO2 + Acyl-carrier protein (R04355, EC 2.3.1.-). Catalysed by fatty acid synthase, bacteria type: TBMG_01448.
2) Acetoacetyl-[acp] => (3R)-3-Hydroxybutanoyl-[acyl-carrier protein]. (3R)-3-Hydroxybutanoyl-[acyl-carrier protein] + NADP+ <=> Acetoacetyl-[acp] + NADPH + H+ (R04533, EC 1.1.1.100, 2.3.1.-). Catalysed by 3-oxoacyl-[acyl-carrier protein] reductase: TBMG_00244, TBMG_02628, TBMG_03598; fatty acid synthase, bacteria type: TBMG_01448.
3) (3R)-3-Hydroxybutanoyl-[acyl-carrier protein] => But-2-enoyl-[acyl-carrier protein]. (3R)-3-Hydroxybutanoyl-[acyl-carrier protein] <=> But-2-enoyl-[acyl-carrier protein] + H2O (R04428, EC 2.3.1.-). Catalysed by fatty acid synthase, bacteria type: TBMG_01448.
4) But-2-enoyl-[acyl-carrier protein] => Butyryl-[acp]. Butyryl-[acp] + NAD+ <=> But-2-enoyl-[acyl-carrier protein] + NADH + H+ (R04429, EC 2.3.1.-). Catalysed by fatty acid synthase, bacteria type: TBMG_01448.
5) Butyryl-[acp] + Malonyl-[acyl-carrier protein] => 3-Oxohexanoyl-[acp]. Butyryl-[acp] + Malonyl-[acyl-carrier protein] <=> 3-Oxohexanoyl-[acp] + CO2 + Acyl-carrier protein (R04952, EC 2.3.1.-). Catalysed by fatty acid synthase, bacteria type: TBMG_01448.
6) 3-Oxohexanoyl-[acp] => (3R)-3-Hydroxyhexanoyl-[acyl-carrier protein]. (3R)-3-Hydroxyhexanoyl-[acyl-carrier protein] + NADP+ <=> 3-Oxohexanoyl-[acp] + NADPH + H+ (R04953, EC 1.1.1.100, 2.3.1.-). Catalysed by 3-oxoacyl-[acyl-carrier protein] reductase: TBMG_00244, TBMG_02628, TBMG_03598; fatty acid synthase, bacteria type: TBMG_01448.
7) (3R)-3-Hydroxyhexanoyl-[acyl-carrier protein] => trans-Hex-2-enoyl-[acp]. (3R)-3-Hydroxyhexanoyl-[acyl-carrier protein] <=> trans-Hex-2-enoyl-[acp] + H2O (R04954, EC 2.3.1.-). Catalysed by fatty acid synthase, bacteria type: TBMG_01448.
8) trans-Hex-2-enoyl-[acp] => Hexanoyl-[acp]. Hexanoyl-[acp] + NAD+ <=> trans-Hex-2-enoyl-[acp] + NADH + H+ (R04955, EC 2.3.1.-). Catalysed by fatty acid synthase, bacteria type: TBMG_01448.
9) Hexanoyl-[acp] + Malonyl-[acyl-carrier protein] => 3-Oxooctanoyl-[acp]. Hexanoyl-[acp] + Malonyl-[acyl-carrier protein] <=> 3-Oxooctanoyl-[acp] + CO2 + Acyl-carrier protein (R04957, EC 2.3.1.-). Catalysed by fatty acid synthase, bacteria type: TBMG_01448.
10) 3-Oxooctanoyl-[acp] => (3R)-3-Hydroxyoctanoyl-[acyl-carrier protein]. (3R)-3-Hydroxyoctanoyl-[acyl-carrier protein] + NADP+ <=> 3-Oxooctanoyl-[acp] + NADPH + H+ (R04536, EC 1.1.1.100, 2.3.1.-). Catalysed by 3-oxoacyl-[acyl-carrier protein] reductase: TBMG_00244, TBMG_02628, TBMG_03598; fatty acid synthase, bacteria type: TBMG_01448.
11) (3R)-3-Hydroxyoctanoyl-[acyl-carrier protein] => trans-Oct-2-enoyl-[acp]. (3R)-3-Hydroxyoctanoyl-[acyl-carrier protein] <=> trans-Oct-2-enoyl-[acp] + H2O (R04537, EC 2.3.1.-). Catalysed by fatty acid synthase, bacteria type: TBMG_01448.
12) trans-Oct-2-enoyl-[acp] => Octanoyl-[acp]. Octanoyl-[acp] + NAD+ <=> trans-Oct-2-enoyl-[acp] + NADH + H+ (R04958, EC 2.3.1.-). Catalysed by fatty acid synthase, bacteria type: TBMG_01448.
13) Octanoyl-[acp] + Malonyl-[acyl-carrier protein] => 3-Oxodecanoyl-[acp]. Octanoyl-[acp] + Malonyl-[acyl-carrier protein] <=> 3-Oxodecanoyl-[acp] + CO2 + Acyl-carrier protein (R04960, EC 2.3.1.-). Catalysed by fatty acid synthase, bacteria type: TBMG_01448.
14) 3-Oxodecanoyl-[acp] => (3R)-3-Hydroxydecanoyl-[acyl-carrier protein]. (3R)-3-Hydroxydecanoyl-[acyl-carrier protein] + NADP+ <=> 3-Oxodecanoyl-[acp] + NADPH (R04534, EC 1.1.1.100, 2.3.1.-). Catalysed by 3-oxoacyl-[acyl-carrier protein] reductase: TBMG_00244, TBMG_02628, TBMG_03598; fatty acid synthase, bacteria type: TBMG_01448.
15) (3R)-3-Hydroxydecanoyl-[acyl-carrier protein] => trans-Dec-2-enoyl-[acp]. (3R)-3-Hydroxydecanoyl-[acyl-carrier protein] <=> trans-Dec-2-enoyl-[acp] + H2O (R04535, EC 2.3.1.-). Catalysed by fatty acid synthase, bacteria type: TBMG_01448.
16) trans-Dec-2-enoyl-[acp] => Decanoyl-[acp]. Decanoyl-[acp] + NAD+ <=> trans-Dec-2-enoyl-[acp] + NADH + H+ (R04961, EC 2.3.1.-). Catalysed by fatty acid synthase, bacteria type: TBMG_01448.
17) Decanoyl-[acp] + Malonyl-[acyl-carrier protein] => 3-Oxododecanoyl-[acp]. Decanoyl-[acp] + Malonyl-[acyl-carrier protein] <=> 3-Oxododecanoyl-[acp] + CO2 + Acyl-carrier protein (R04963, EC 2.3.1.-). Catalysed by fatty acid synthase, bacteria type: TBMG_01448.
18) 3-Oxododecanoyl-[acp] => (3R)-3-Hydroxydodecanoyl-[acyl-carrier protein]. (3R)-3-Hydroxydodecanoyl-[acyl-carrier protein] + NADP+ <=> 3-Oxododecanoyl-[acp] + NADPH + H+ (R04964, EC 1.1.1.100, 2.3.1.-). Catalysed by 3-oxoacyl-[acyl-carrier protein] reductase: TBMG_00244, TBMG_02628, TBMG_03598; fatty acid synthase, bacteria type: TBMG_01448.
19) (3R)-3-Hydroxydodecanoyl-[acyl-carrier protein] => trans-Dodec-2-enoyl-[acp]. (3R)-3-Hydroxydodecanoyl-[acyl-carrier protein] <=> trans-Dodec-2-enoyl-[acp] + H2O (R04965, EC 2.3.1.-). Catalysed by fatty acid synthase, bacteria type: TBMG_01448.
20) trans-Dodec-2-enoyl-[acp] => Dodecanoyl-[acyl-carrier protein]. Dodecanoyl-[acyl-carrier protein] + NAD+ <=> trans-Dodec-2-enoyl-[acp] + NADH + H+ (R04724, EC 2.3.1.-). Catalysed by fatty acid synthase, bacteria type: TBMG_01448.
21) Dodecanoyl-[acyl-carrier protein] + Malonyl-[acyl-carrier protein] => 3-Oxotetradecanoyl-[acp]. Dodecanoyl-[acyl-carrier protein] + Malonyl-[acyl-carrier protein] <=> 3-Oxotetradecanoyl-[acp] + CO2 + Acyl-carrier protein (R04726, EC 2.3.1.-). Catalysed by fatty acid synthase, bacteria type: TBMG_01448.
22) 3-Oxotetradecanoyl-[acp] => (3R)-3-Hydroxytetradecanoyl-[acyl-carrier protein]. (3R)-3-Hydroxytetradecanoyl-[acyl-carrier protein] + NADP+ <=> 3-Oxotetradecanoyl-[acp] + NADPH + H+ (R04566, EC 1.1.1.100, 2.3.1.-). Catalysed by 3-oxoacyl-[acyl-carrier protein] reductase: TBMG_00244, TBMG_02628, TBMG_03598; fatty acid synthase, bacteria type: TBMG_01448.
23) (3R)-3-Hydroxytetradecanoyl-[acyl-carrier protein] => trans-Tetradec-2-enoyl-[acp]. (3R)-3-Hydroxytetradecanoyl-[acyl-carrier protein] <=> trans-Tetradec-2-enoyl-[acp] + H2O (R04568, EC 2.3.1.-). Catalysed by fatty acid synthase, bacteria type: TBMG_01448.
24) trans-Tetradec-2-enoyl-[acp] => Tetradecanoyl-[acp]. Tetradecanoyl-[acp] + NAD+ <=> trans-Tetradec-2-enoyl-[acp] + NADH + H+ (R04966, EC 2.3.1.-). Catalysed by fatty acid synthase, bacteria type: TBMG_01448.
25) Tetradecanoyl-[acp] + Malonyl-[acyl-carrier protein] => 3-Oxohexadecanoyl-[acp]. Tetradecanoyl-[acp] + Malonyl-[acyl-carrier protein] <=> 3-Oxohexadecanoyl-[acp] + CO2 + Acyl-carrier protein (R04968, EC 2.3.1.-). Catalysed by fatty acid synthase, bacteria type: TBMG_01448.
26) 3-Oxohexadecanoyl-[acp] => (3R)-3-Hydroxypalmitoyl-[acyl-carrier protein]. (3R)-3-Hydroxypalmitoyl-[acyl-carrier protein] + NADP+ <=> 3-Oxohexadecanoyl-[acp] + NADPH + H+ (R04543, EC 1.1.1.100, 2.3.1.-). Catalysed by 3-oxoacyl-[acyl-carrier protein] reductase: TBMG_00244, TBMG_02628, TBMG_03598; fatty acid synthase, bacteria type: TBMG_01448.
27) (3R)-3-Hydroxypalmitoyl-[acyl-carrier protein] => trans-Hexadec-2-enoyl-[acp]. (3R)-3-Hydroxypalmitoyl-[acyl-carrier protein] <=> trans-Hexadec-2-enoyl-[acp] + H2O (R04544, EC 2.3.1.-). Catalysed by fatty acid synthase, bacteria type: TBMG_01448.
28) trans-Hexadec-2-enoyl-[acp] => Hexadecanoyl-[acp]. Hexadecanoyl-[acp] + NAD+ <=> trans-Hexadec-2-enoyl-[acp] + NADH + H+ (R04969, EC 2.3.1.-). Catalysed by fatty acid synthase, bacteria type: TBMG_01448.

Reaction sequence 2 (genes listed for only part of it)
1) Palmitoyl-CoA => trans-Hexadec-2-enoyl-CoA. Palmitoyl-CoA + FAD <=> trans-Hexadec-2-enoyl-CoA + FADH2 (R01279, EC 1.3.8.7, 1.3.8.8). Catalysed by acyl-CoA dehydrogenase: TBMG_00132, TBMG_00155, TBMG_00232, TBMG_03013, TBMG_03183; long-chain-acyl-CoA dehydrogenase: TBMG_01251.
2) trans-Hexadec-2-enoyl-CoA <=> (S)-3-Hydroxyhexadecanoyl-CoA. (S)-3-Hydroxyhexadecanoyl-CoA <=> trans-Hexadec-2-enoyl-CoA + H2O (R04738, EC 4.2.1.17). Catalysed by enoyl-CoA hydratase: TBMG_00930, TBMG_01488, TBMG_02510, TBMG_02917; 3-hydroxyacyl-CoA dehydrogenase / enoyl-CoA hydratase / 3-hydroxybutyryl-CoA epimerase: TBMG_03130.
3) (S)-3-Hydroxyhexadecanoyl-CoA <=> 3-Oxopalmitoyl-CoA. (S)-3-Hydroxyhexadecanoyl-CoA + NAD+ <=> 3-Oxopalmitoyl-CoA + NADH + H+ (R04737, EC 1.1.1.35). Catalysed by 3-hydroxyacyl-CoA dehydrogenase / enoyl-CoA hydratase / 3-hydroxybutyryl-CoA epimerase: TBMG_03130.
4) 3-Oxopalmitoyl-CoA <=> Tetradecanoyl-CoA + Acetyl-CoA. Tetradecanoyl-CoA + Acetyl-CoA <=> CoA + 3-Oxopalmitoyl-CoA (R03991, EC 2.3.1.16). Catalysed by acetyl-CoA acyltransferase: TBMG_03585, TBMG_03595, TBMG_01184.
5) Tetradecanoyl-CoA => trans-Tetradec-2-enoyl-CoA. Tetradecanoyl-CoA + FAD <=> trans-Tetradec-2-enoyl-CoA + FADH2 (R03990, EC 1.3.8.7, 1.3.8.8). Catalysed by acyl-CoA dehydrogenase: TBMG_00132, TBMG_00155, TBMG_00232, TBMG_03013, TBMG_03183; long-chain-acyl-CoA dehydrogenase: TBMG_01251.
6) trans-Tetradec-2-enoyl-CoA <=> (S)-3-Hydroxytetradecanoyl-CoA. (S)-3-Hydroxytetradecanoyl-CoA <=> trans-Tetradec-2-enoyl-CoA + H2O (R04740, EC 4.2.1.17). Catalysed by enoyl-CoA hydratase: TBMG_00930, TBMG_01488, TBMG_02510, TBMG_02917; 3-hydroxyacyl-CoA dehydrogenase / enoyl-CoA hydratase / 3-hydroxybutyryl-CoA epimerase: TBMG_03130.
7) (S)-3-Hydroxytetradecanoyl-CoA <=> 3-Oxotetradecanoyl-CoA. (S)-3-Hydroxytetradecanoyl-CoA + NAD+ <=> 3-Oxotetradecanoyl-CoA + NADH (R04739, EC 1.1.1.35). Catalysed by 3-hydroxyacyl-CoA dehydrogenase / enoyl-CoA hydratase / 3-hydroxybutyryl-CoA epimerase: TBMG_03130.
8) 3-Oxotetradecanoyl-CoA <=> Lauroyl-CoA + Acetyl-CoA. Lauroyl-CoA + Acetyl-CoA <=> CoA + 3-Oxotetradecanoyl-CoA (R03858, EC 2.3.1.16). Catalysed by acetyl-CoA acyltransferase: TBMG_03585, TBMG_03595, TBMG_01184.
9) Lauroyl-CoA => 2-trans-Dodecenoyl-CoA. Lauroyl-CoA + FAD <=> 2-trans-Dodecenoyl-CoA + FADH2 (R03857, EC 1.3.8.7, 1.3.8.8). Catalysed by acyl-CoA dehydrogenase: TBMG_00132, TBMG_00155, TBMG_00232, TBMG_03013, TBMG_03183; long-chain-acyl-CoA dehydrogenase: TBMG_01251.
10) 2-trans-Dodecenoyl-CoA <=> (S)-3-Hydroxydodecanoyl-CoA. (S)-3-Hydroxydodecanoyl-CoA <=> 2-trans-Dodecenoyl-CoA + H2O (R04170, EC 4.2.1.17). Catalysed by enoyl-CoA hydratase: TBMG_00930, TBMG_01488, TBMG_02510, TBMG_02917; 3-hydroxyacyl-CoA dehydrogenase / enoyl-CoA hydratase / 3-hydroxybutyryl-CoA epimerase: TBMG_03130.
11) (S)-3-Hydroxydodecanoyl-CoA <=> 3-Oxododecanoyl-CoA. (S)-3-Hydroxydodecanoyl-CoA + NAD+ <=> 3-Oxododecanoyl-CoA + NADH + H+ (R04741, EC 1.1.1.35). Catalysed by 3-hydroxyacyl-CoA dehydrogenase / enoyl-CoA hydratase / 3-hydroxybutyryl-CoA epimerase: TBMG_03130.
12) 3-Oxododecanoyl-CoA <=> Decanoyl-CoA + Acetyl-CoA. Decanoyl-CoA + Acetyl-CoA <=> CoA + 3-Oxododecanoyl-CoA (R04742, EC 2.3.1.16). Catalysed by acetyl-CoA acyltransferase: TBMG_03585, TBMG_03595, TBMG_01184.
13) Decanoyl-CoA => trans-Dec-2-enoyl-CoA. Decanoyl-CoA + FAD <=> trans-Dec-2-enoyl-CoA + FADH2 (R04754, EC 1.3.8.7, 1.3.8.8). Catalysed by acyl-CoA dehydrogenase: TBMG_00132, TBMG_00155, TBMG_00232, TBMG_03013, TBMG_03183; long-chain-acyl-CoA dehydrogenase: TBMG_01251.
14) trans-Dec-2-enoyl-CoA <=> (S)-Hydroxydecanoyl-CoA. (S)-Hydroxydecanoyl-CoA <=> trans-Dec-2-enoyl-CoA + H2O (R04744, EC 4.2.1.17). Catalysed by enoyl-CoA hydratase: TBMG_00930, TBMG_01488, TBMG_02510, TBMG_02917; 3-hydroxyacyl-CoA dehydrogenase / enoyl-CoA hydratase / 3-hydroxybutyryl-CoA epimerase: TBMG_03130.
15) (S)-Hydroxydecanoyl-CoA <=> 3-Oxodecanoyl-CoA. Reaction R04743. No gene is listed for this step.
16) 3-Oxodecanoyl-CoA <=> Octanoyl-CoA + Acetyl-CoA. Octanoyl-CoA + Acetyl-CoA <=> CoA + 3-Oxodecanoyl-CoA (R03778, EC 2.3.1.16). Catalysed by acetyl-CoA acyltransferase: TBMG_03585, TBMG_03595, TBMG_01184.
17) Octanoyl-CoA => trans-Oct-2-enoyl-CoA. Octanoyl-CoA + FAD <=> trans-Oct-2-enoyl-CoA + FADH2 (R03777, EC 1.3.8.7, 1.3.8.8). Catalysed by acyl-CoA dehydrogenase: TBMG_00132, TBMG_00155, TBMG_00232, TBMG_03013, TBMG_03183; long-chain-acyl-CoA dehydrogenase: TBMG_01251.
18) trans-Oct-2-enoyl-CoA <=> (S)-3-Hydroxyoctanoyl-CoA. (S)-3-Hydroxyoctanoyl-CoA <=> trans-Oct-2-enoyl-CoA + H2O (R04746, EC 4.2.1.17). Catalysed by enoyl-CoA hydratase: TBMG_00930, TBMG_01488, TBMG_02510, TBMG_02917; 3-hydroxyacyl-CoA dehydrogenase / enoyl-CoA hydratase / 3-hydroxybutyryl-CoA epimerase: TBMG_03130.
19) (S)-3-Hydroxyoctanoyl-CoA <=> 3-Oxooctanoyl-CoA. (S)-3-Hydroxyoctanoyl-CoA + NAD+ <=> 3-Oxooctanoyl-CoA + NADH + H+ (R04745, EC 1.1.1.35). Catalysed by 3-hydroxyacyl-CoA dehydrogenase / enoyl-CoA hydratase / 3-hydroxybutyryl-CoA epimerase: TBMG_03130.
20) 3-Oxooctanoyl-CoA <=> Hexanoyl-CoA + Acetyl-CoA. Hexanoyl-CoA + Acetyl-CoA <=> CoA + 3-Oxooctanoyl-CoA (R04747, EC 2.3.1.16). Catalysed by acetyl-CoA acyltransferase: TBMG_03585, TBMG_03595, TBMG_01184.
21) Hexanoyl-CoA => trans-Hex-2-enoyl-CoA. Hexanoyl-CoA + FAD <=> trans-Hex-2-enoyl-CoA + FADH2 (R04751, EC 1.3.8.7, 1.3.8.8). Catalysed by acyl-CoA dehydrogenase: TBMG_00132, TBMG_00155, TBMG_00232, TBMG_03013, TBMG_03183; long-chain-acyl-CoA dehydrogenase: TBMG_01251.
22) trans-Hex-2-enoyl-CoA <=> (S)-Hydroxyhexanoyl-CoA. (S)-Hydroxyhexanoyl-CoA <=> trans-Hex-2-enoyl-CoA + H2O (R04749, EC 4.2.1.17). Catalysed by enoyl-CoA hydratase: TBMG_00930, TBMG_01488, TBMG_02510, TBMG_02917; 3-hydroxyacyl-CoA dehydrogenase / enoyl-CoA hydratase / 3-hydroxybutyryl-CoA epimerase: TBMG_03130.
23) (S)-Hydroxyhexanoyl-CoA <=> 3-Oxohexanoyl-CoA. (S)-Hydroxyhexanoyl-CoA + NAD+ <=> 3-Oxohexanoyl-CoA + NADH + H+ (R04748, EC 1.1.1.35). Catalysed by 3-hydroxyacyl-CoA dehydrogenase / enoyl-CoA hydratase / 3-hydroxybutyryl-CoA epimerase: TBMG_03130.
24) 3-Oxohexanoyl-CoA <=> Butanoyl-CoA + Acetyl-CoA. Acetyl-CoA + Butanoyl-CoA <=> CoA + 3-Oxohexanoyl-CoA (R01177, EC 2.3.1.16, 2.3.1.9). Catalysed by acetyl-CoA C-acetyltransferase: TBMG_00245, TBMG_02127, TBMG_02656, TBMG_02913, TBMG_03075, TBMG_03131, TBMG_03562, TBMG_03585, TBMG_03595; acetyl-CoA acyltransferase: TBMG_03585, TBMG_03595, TBMG_01184.
25) Butanoyl-CoA <=> Crotonoyl-CoA. Butanoyl-CoA + FAD <=> FADH2 + Crotonoyl-CoA (R01175, EC 1.3.8.7). Catalysed by acyl-CoA dehydrogenase: TBMG_00132, TBMG_00155, TBMG_00232, TBMG_03013, TBMG_03183.
26) Crotonoyl-CoA <=> (S)-3-Hydroxybutanoyl-CoA. (S)-3-Hydroxybutanoyl-CoA <=> Crotonoyl-CoA + H2O (R03026, EC 4.2.1.17). Catalysed by enoyl-CoA hydratase: TBMG_00930, TBMG_01488, TBMG_02510, TBMG_02917; 3-hydroxyacyl-CoA dehydrogenase / enoyl-CoA hydratase / 3-hydroxybutyryl-CoA epimerase: TBMG_03130.
27) (S)-3-Hydroxybutanoyl-CoA <=> Acetoacetyl-CoA. (S)-3-Hydroxybutanoyl-CoA + NAD+ <=> Acetoacetyl-CoA + NADH + H+ (R01975, EC 1.1.1.35). Catalysed by 3-hydroxyacyl-CoA dehydrogenase / enoyl-CoA hydratase / 3-hydroxybutyryl-CoA epimerase: TBMG_03130.
28) Acetoacetyl-CoA <=> Acetyl-CoA. 2 Acetyl-CoA <=> CoA + Acetoacetyl-CoA (R00238, EC 2.3.1.16, 2.3.1.9). Catalysed by acetyl-CoA C-acetyltransferase: TBMG_00245, TBMG_02127, TBMG_02656, TBMG_02913, TBMG_03075, TBMG_03131, TBMG_03562, TBMG_03585, TBMG_03595; acetyl-CoA acyltransferase: TBMG_03585, TBMG_03595, TBMG_01184.

Reaction sequence 3
1) Acetyl-CoA => Malonyl-CoA. ATP + Acetyl-CoA + HCO3- <=> ADP + Orthophosphate + Malonyl-CoA (R00742, EC 6.4.1.2). Catalysed by acetyl-CoA carboxylase biotin carboxyl carrier protein: TBMG_03266; acetyl-CoA/propionyl-CoA/long-chain acyl-CoA carboxylase, biotin carboxylase, biotin carboxyl carrier protein: TBMG_03333; acetyl-CoA/propionyl-CoA carboxylase carboxyl transferase subunit: TBMG_01733.
2) Malonyl-CoA => Malonyl-[acyl-carrier protein]. Malonyl-CoA + Acyl-carrier protein <=> CoA + Malonyl-[acyl-carrier protein] (R01626, EC 2.3.1.39, 2.3.1.-). Catalysed by [acyl-carrier-protein] S-malonyltransferase: TBMG_00660, TBMG_01737; fatty acid synthase, bacteria type: TBMG_01448.
3) From the substrate of step 1: Acetyl-CoA => Acetyl-[acyl-carrier protein]. Acetyl-CoA + Acyl-carrier protein <=> CoA + Acetyl-[acyl-carrier protein] (R01624, EC 2.3.1.-). Catalysed by fatty acid synthase, bacteria type: TBMG_01448.
4) Acetyl-[acyl-carrier protein] + Malonyl-[acyl-carrier protein] => Acetoacetyl-[acp]. Reaction R04355 (TBMG_01448), as in step 1 of reaction sequence 1.

Further reactions
  Hexadecanoic acid => Palmitoyl-CoA. ATP + Hexadecanoic acid + CoA <=> AMP + Palmitoyl-CoA + Diphosphate (R01280, EC 6.2.1.3). Catalysed by long-chain-fatty-acid---CoA ligase: TBMG_01794.
  Hexadecanoyl-[acp] => 3-Oxostearoyl-[acp]. Hexadecanoyl-[acp] + Malonyl-[acyl-carrier protein] <=> 3-Oxostearoyl-[acp] + Acyl-carrier protein + CO2 (R07762, EC 2.3.1.-). Catalysed by fatty acid synthase, bacteria type: TBMG_01448.
  3-Oxostearoyl-[acp] => (3R)-3-Hydroxyoctadecanoyl-[acyl-carrier protein]. 3-Oxostearoyl-[acp] + NADPH + H+ <=> (3R)-3-Hydroxyoctadecanoyl-[acyl-carrier protein] + NADP+ (R07763, EC 1.1.1.100, 2.3.1.-). Catalysed by 3-oxoacyl-[acyl-carrier protein] reductase: TBMG_00244, TBMG_02628, TBMG_03598; fatty acid synthase, bacteria type: TBMG_01448.
  (3R)-3-Hydroxyoctadecanoyl-[acyl-carrier protein] => (2E)-Octadecenoyl-[acp]. (3R)-3-Hydroxyoctadecanoyl-[acyl-carrier protein] <=> (2E)-Octadecenoyl-[acp] + H2O (R07764, EC 2.3.1.-). Catalysed by fatty acid synthase, bacteria type: TBMG_01448.
  (2E)-Octadecenoyl-[acp] => Octadecanoyl-[acyl-carrier protein]. (2E)-Octadecenoyl-[acp] + NADH + H+ <=> Octadecanoyl-[acyl-carrier protein] + NAD+ (R07765, EC 2.3.1.-). Catalysed by fatty acid synthase, bacteria type: TBMG_01448.
  Links Octadecanoyl-[acyl-carrier protein] and Oleoyl-[acyl-carrier protein]. Octadecanoyl-[acyl-carrier protein] + 2 Reduced ferredoxin + Oxygen + 2 H+ <=> Oleoyl-[acyl-carrier protein] + 2 Oxidized ferredoxin + 2 H2O (R03370, EC 1.14.19.2). Catalysed by acyl-[acyl-carrier protein] desaturase: TBMG_00838; acyl-[acyl-carrier protein] desaturase: TBMG_02890.
  Hexadecanoyl-[acp] => Palmitoyl-CoA. Hexadecanoyl-[acp] + CoA <=> Palmitoyl-CoA + Acyl-carrier protein (R10700, EC 2.3.1.-). Catalysed by fatty acid synthase, bacteria type: TBMG_01448.
  Links Stearoyl-CoA and Oleoyl-CoA. Stearoyl-CoA + NADPH + H+ + Oxygen <=> Oleoyl-CoA + NADP+ + 2 H2O (R12048, EC 1.14.19.-). Catalysed by NADPH-dependent stearoyl-CoA 9-desaturase: TBMG_03277; stearoyl-CoA 9-desaturase NADPH oxidoreductase: TBMG_03278.

The pathway described above: Fatty acid metabolism - Mycobacterium tuberculosis KZN 1435
KEGG pathway mtb01212
Class: Pathway map

Modules complete in this genome
  beta-Oxidation, acyl-CoA synthesis (M00086)
  Fatty acid biosynthesis, initiation (M00082)
  Fatty acid biosynthesis, elongation (M00083)
  beta-Oxidation (M00087)
